blankName (kaist-sbml/BtaSBML2964): Beta oxidation of unsaturated fatty acids (n-9) (peroxisomal)
Organism: Homo sapiens
38 reactions and 9 genes.

reaction | equation | compartment | EC | gene rule | PMID
MAR03326 | hexacosenoyl-CoA + O2 => H2O2 + trans,cis-2,17-hexacosadienoyl-CoA | peroxisome | 1.3.3.6 | ACOX1 or ACOX3 | -
MAR03327 | H2O + trans,cis-2,17-hexacosadienoyl-CoA => 3(S)-hydroxy-hexacosenoyl-CoA | peroxisome | 4.2.1.17 | EHHADH or ECI2 or ECI1 or HADHA | -
MAR03328 | 3(S)-hydroxy-hexacosenoyl-CoA + NAD+ => 3-oxo-hexacosenoyl-CoA + H+ + NADH | peroxisome | 1.1.1.35, 1.1.1.211 | HSD17B4 or ACAA1 or EHHADH | -
MAR03329 | 3-oxo-hexacosenoyl-CoA + CoA => (15Z)-tetracosenoyl-CoA + acetyl-CoA | peroxisome | 2.3.1.16 | MYO5B or ACAA1 | -
MAR03330 | (15Z)-tetracosenoyl-CoA + O2 => H2O2 + trans,cis-2,15-tetracosadienoyl-CoA | peroxisome | 1.3.3.6 | ACOX1 or ACOX3 | -
MAR03331 | H2O + trans,cis-2,15-tetracosadienoyl-CoA => 3(S)-hydroxy-cis-15-tetracosaenoyl-CoA | peroxisome | 4.2.1.17 | EHHADH or ECI2 or ECI1 or HADHA | -
MAR03332 | 3(S)-hydroxy-cis-15-tetracosaenoyl-CoA + NAD+ => 3-oxo-cis-15-tetracosaenoyl-CoA + H+ + NADH | peroxisome | 1.1.1.35, 1.1.1.211 | HSD17B4 or ACAA1 or EHHADH | -
MAR03333 | 3-oxo-cis-15-tetracosaenoyl-CoA + CoA => (13Z)-docosenoyl-CoA + acetyl-CoA | peroxisome | 2.3.1.16 | MYO5B or ACAA1 | -
MAR03334 | (13Z)-docosenoyl-CoA + O2 => H2O2 + trans,cis-2,13-docosadienoyl-CoA | peroxisome | 1.3.3.6 | ACOX1 or ACOX3 | -
MAR03335 | H2O + trans,cis-2,13-docosadienoyl-CoA => 3(S)-hydroxy-13-cis-docosenoyl-CoA | peroxisome | 4.2.1.17 | EHHADH or ECI2 or ECI1 or HADHA | -
MAR03336 | 3(S)-hydroxy-13-cis-docosenoyl-CoA + NAD+ => 3-oxo-13cis-docosenoyl-CoA + H+ + NADH | peroxisome | 1.1.1.35, 1.1.1.211 | HSD17B4 or ACAA1 or EHHADH | -
MAR03337 | 3-oxo-13cis-docosenoyl-CoA + CoA => (11Z)-eicosenoyl-CoA + acetyl-CoA | peroxisome | 2.3.1.16 | MYO5B or ACAA1 | -
MAR03338 | (11Z)-eicosenoyl-CoA + O2 => H2O2 + trans,cis-2,11-eicosadienoyl-CoA | peroxisome | 1.3.3.6 | ACOX1 or ACOX3 | -
MAR03339 | H2O + trans,cis-2,11-eicosadienoyl-CoA => 3(S)-hydroxy-11-cis-eicosenoyl-CoA | peroxisome | 4.2.1.17 | EHHADH or ECI2 or ECI1 or HADHA | -
MAR03340 | 3(S)-hydroxy-11-cis-eicosenoyl-CoA + NAD+ => 3-oxo-11-cis-eicosenoyl-CoA + H+ + NADH | peroxisome | 1.1.1.35, 1.1.1.211 | HSD17B4 or ACAA1 or EHHADH | -
MAR03341 | 3-oxo-11-cis-eicosenoyl-CoA + CoA => acetyl-CoA + oleoyl-CoA | peroxisome | 2.3.1.16 | MYO5B or ACAA1 | -
MAR03342 | O2 + oleoyl-CoA => H2O2 + trans,cis-octadeca-2,9-dienoyl-CoA | peroxisome | 1.3.3.6 | ACOX1 or ACOX3 | -
MAR03343 | H2O + trans,cis-octadeca-2,9-dienoyl-CoA => (S)-3-hydroxyoleyleoyl-CoA | peroxisome | 4.2.1.17 | EHHADH or ECI2 or ECI1 or HADHA | -
MAR03344 | (S)-3-hydroxyoleyleoyl-CoA + NAD+ => 3-oxooleoyl-CoA + H+ + NADH | peroxisome | 1.1.1.35, 1.1.1.211 | HSD17B4 or ACAA1 or EHHADH | -
MAR03345 | 3-oxooleoyl-CoA + CoA => 7-hexadecenoyl-CoA + acetyl-CoA | peroxisome | 2.3.1.16 | MYO5B or ACAA1 | -
MAR03346 | 7-hexadecenoyl-CoA + O2 => H2O2 + trans,cis-hexadeca-2,7-dienoyl-CoA | peroxisome | 1.3.3.6 | ACOX1 or ACOX3 | 1047780, 8973539, 11135616
MAR03347 | H2O + trans,cis-hexadeca-2,7-dienoyl-CoA => (S)-3-hydroxy-7-hexadecenoyl-CoA | peroxisome | 4.2.1.17 | EHHADH or ECI2 or ECI1 or HADHA | 9920399, 10407780, 9568246, 7923814
MAR03348 | (S)-3-hydroxy-7-hexadecenoyl-CoA + NAD+ => 3-oxo-7-hexadecenoyl-CoA + H+ + NADH | peroxisome | 1.1.1.35, 1.1.1.211 | HSD17B4 or ACAA1 or EHHADH | 7923814, 8319713, 11427448, 9920399
MAR03349 | 3-oxo-7-hexadecenoyl-CoA + CoA => 5-tetradecenoyl-CoA + acetyl-CoA | peroxisome | 2.3.1.16 | MYO5B or ACAA1 | 7923814, 9920399, 9568246
MAR03350 | 5-tetradecenoyl-CoA + O2 => H2O2 + trans,cis-myristo-2,5-dienoyl-CoA | peroxisome | 1.3.3.6 | ACOX1 or ACOX3 | 1047780, 8973539, 11135616
MAR03351 | H2O + trans,cis-myristo-2,5-dienoyl-CoA => cis-(3S)-hydroxytetradec-5-enoyl-CoA | peroxisome | 4.2.1.17 | EHHADH or ECI2 or ECI1 or HADHA | 9568246, 7923814, 9920399, 10407780
MAR03352 | cis-(3S)-hydroxytetradec-5-enoyl-CoA + NAD+ => 3-oxomyrist-5-enoyl-CoA + H+ + NADH | peroxisome | 1.1.1.35, 1.1.1.211 | HSD17B4 or ACAA1 or EHHADH | 8319713, 11427448, 9920399, 7923814
MAR03353 | 3-oxomyrist-5-enoyl-CoA + CoA => (3Z)-dodecenoyl-CoA + acetyl-CoA | peroxisome | 2.3.1.16 | MYO5B or ACAA1 | 9920399, 9568246, 7923814
3-cis-Dodecenoyl-CoA delta3-cis-delta2-trans-isomerase | (2E)-dodecenoyl-CoA <=> (3Z)-dodecenoyl-CoA | peroxisome | 5.3.3.8 | EHHADH or ECI2 or ECI1 or HADHA | 8486162
MAR03364 | O2 + palmitoleoyl-CoA => H2O2 + trans,cis-hexadeca-2,9-dienoyl-CoA | peroxisome | 1.3.3.6 | ACOX1 or ACOX3 | 1047780, 8973539, 11135616
MAR03365 | H2O + trans,cis-hexadeca-2,9-dienoyl-CoA => (S)-3-hydroxypalmitoleoyl-CoA | peroxisome | 4.2.1.17 | EHHADH or ECI2 or ECI1 or HADHA | 9920399, 10407780, 9568246, 7923814
MAR03367 | (S)-3-hydroxypalmitoleoyl-CoA + NAD+ => 3-oxopalmitoleoyl-CoA + H+ + NADH | peroxisome | 1.1.1.35, 1.1.1.211 | HSD17B4 or ACAA1 or EHHADH | 7923814, 8319713, 11427448, 9920399
MAR03368 | 3-oxopalmitoleoyl-CoA + CoA => (7Z)-tetradecenoyl-CoA + acetyl-CoA | peroxisome | 2.3.1.16 | MYO5B or ACAA1 | 7923814, 9920399, 9568246
MAR03369 | (7Z)-tetradecenoyl-CoA + O2 => H2O2 + trans,cis-myristo-2,7-dienoyl-CoA | peroxisome | 1.3.3.6 | ACOX1 or ACOX3 | 1047780, 8973539, 11135616
MAR03370 | H2O + trans,cis-myristo-2,7-dienoyl-CoA => cis-(3S)-hydroxytetradec-7-enoyl-CoA | peroxisome | 4.2.1.17 | EHHADH or ECI2 or ECI1 or HADHA | 9568246, 7923814, 9920399, 10407780
MAR03372 | cis-(3S)-hydroxytetradec-7-enoyl-CoA + NAD+ => 3-oxomyrist-7-enoyl-CoA + H+ + NADH | peroxisome | 1.1.1.35, 1.1.1.211 | HSD17B4 or ACAA1 or EHHADH | 8319713, 11427448, 9920399, 7923814
MAR03373 | 3-oxomyrist-7-enoyl-CoA + CoA => (5Z)-dodecenoyl-CoA + acetyl-CoA | peroxisome | 2.3.1.16 | MYO5B or ACAA1 | 9920399, 9568246, 7923814
MAR03375 | (2E)-dodecenoyl-CoA <=> (5Z)-dodecenoyl-CoA | peroxisome | 5.3.3.8 | EHHADH or ECI2 or ECI1 or HADHA | -